Lysine biosynthesis - Staphylococcus aureus subsp. aureus HO 5096 0412 (MRSA)
KEGG pathway sux00300
Organism: Staphylococcus aureus subsp. aureus HO 5096 0412 (MRSA) (Prokaryotes > Bacteria > Bacilli > Staphylococcus)
Projected from a reference pathway through KEGG orthologs, so not all of it need apply to this organism.
Class: Metabolism > Amino acid metabolism

Lysine biosynthesis, acetyl-DAP pathway, aspartate => lysine (module M00525, partly present)
1. L-Aspartate => 4-Phospho-L-aspartate. ATP + L-Aspartate <=> ADP + 4-Phospho-L-aspartate (R00480, EC 2.7.2.4). Catalysed by aspartate kinase: SAEMRSA15_11740, lysC (SAEMRSA15_12560).
2. 4-Phospho-L-aspartate => L-Aspartate 4-semialdehyde. L-Aspartate 4-semialdehyde + Orthophosphate + NADP+ <=> 4-Phospho-L-aspartate + NADPH + H+ (R02291, EC 1.2.1.11). Catalysed by aspartate-semialdehyde dehydrogenase: asd (SAEMRSA15_12570).
3. L-Aspartate 4-semialdehyde => (2S,4S)-4-Hydroxy-2,3,4,5-tetrahydrodipicolinate. L-Aspartate 4-semialdehyde + Pyruvate <=> (2S,4S)-4-Hydroxy-2,3,4,5-tetrahydrodipicolinate + H2O (R10147, EC 4.3.3.7). Catalysed by 4-hydroxy-tetrahydrodipicolinate synthase: dapA (SAEMRSA15_12580).
4. (2S,4S)-4-Hydroxy-2,3,4,5-tetrahydrodipicolinate => 2,3,4,5-Tetrahydrodipicolinate. 2,3,4,5-Tetrahydrodipicolinate + NAD+ + H2O <=> (2S,4S)-4-Hydroxy-2,3,4,5-tetrahydrodipicolinate + NADH + H+ (R04198, EC 1.17.1.8). Catalysed by 4-hydroxy-tetrahydrodipicolinate reductase: dapB (SAEMRSA15_12590). Alternatively: 2,3,4,5-Tetrahydrodipicolinate + NADP+ + H2O <=> (2S,4S)-4-Hydroxy-2,3,4,5-tetrahydrodipicolinate + NADPH + H+ (R04199, EC 1.17.1.8). Catalysed by 4-hydroxy-tetrahydrodipicolinate reductase: dapB.
5. 2,3,4,5-Tetrahydrodipicolinate => N-Acetyl-L-2-amino-6-oxopimelate. 2,3,4,5-Tetrahydrodipicolinate + Acetyl-CoA + H2O <=> N-Acetyl-L-2-amino-6-oxopimelate + CoA (R04364, EC 2.3.1.89). Catalysed by tetrahydrodipicolinate N-acetyltransferase: dapD (SAEMRSA15_12600).
6. N-Acetyl-L-2-amino-6-oxopimelate => N6-Acetyl-LL-2,6-diaminoheptanedioate. N6-Acetyl-LL-2,6-diaminoheptanedioate + 2-Oxoglutarate <=> N-Acetyl-L-2-amino-6-oxopimelate + L-Glutamate (R04467, EC 2.6.1.-). Catalysed by aminotransferase: SAEMRSA15_08810.
7. N6-Acetyl-LL-2,6-diaminoheptanedioate <=> LL-2,6-Diaminoheptanedioate. Reaction R02733. No gene is listed for this step.
8. LL-2,6-Diaminoheptanedioate <=> meso-2,6-Diaminoheptanedioate. Reaction R02735. No gene is listed for this step.
9. meso-2,6-Diaminoheptanedioate => L-Lysine. meso-2,6-Diaminoheptanedioate <=> L-Lysine + CO2 (R00451, EC 4.1.1.20). Catalysed by diaminopimelate decarboxylase: lysA (SAEMRSA15_12630).

Further reactions
  N-Succinyl-LL-2,6-diaminoheptanedioate => LL-2,6-Diaminoheptanedioate. N-Succinyl-LL-2,6-diaminoheptanedioate + H2O <=> Succinate + LL-2,6-Diaminoheptanedioate (R02734, EC 3.5.1.18). Catalysed by succinyl-diaminopimelate desuccinylase: SAEMRSA15_16590, SAEMRSA15_19290.
  UDP-N-acetylmuramoyl-L-alanyl-gamma-D-glutamyl-meso-2,6-diaminopimelate => UDP-N-acetylmuramoyl-L-alanyl-D-glutamyl-6-carboxy-L-lysyl-D-alanyl-D-alanine. ATP + UDP-N-acetylmuramoyl-L-alanyl-gamma-D-glutamyl-meso-2,6-diaminopimelate + D-Alanyl-D-alanine <=> ADP + Orthophosphate + UDP-N-acetylmuramoyl-L-alanyl-D-glutamyl-6-carboxy-L-lysyl-D-alanyl-D-alanine (R04617, EC 6.3.2.10). Catalysed by UDP-N-acetylmuramoyl-tripeptide--D-alanyl-D-alanine ligase: SAEMRSA15_19910.
  L-Homoserine <=> L-Aspartate 4-semialdehyde. L-Homoserine + NAD+ <=> L-Aspartate 4-semialdehyde + NADH + H+ (R01773, EC 1.1.1.3). Catalysed by homoserine dehydrogenase: SAEMRSA15_11750.
  L-Homoserine <=> L-Aspartate 4-semialdehyde. L-Homoserine + NADP+ <=> L-Aspartate 4-semialdehyde + NADPH + H+ (R01775, EC 1.1.1.3). Catalysed by homoserine dehydrogenase: SAEMRSA15_11750.
